One subsystem of Path2Models BMID000000142581, a genome-scale metabolic model of Listeria monocytogenes SLCC2372: 21 reactions and 39 genes.
The model assigns no subsystems; reactions are grouped by the KEGG pathway of their KEGG reaction, so a group may be only a fragment of its pathway. Arrows are two-way because the pipeline did not curate directions.

- D-fructofuranose 1,6-bisphosphate(4-) <=> D-glyceraldehyde 3-phosphate + glycerone phosphate in the intracellular. D-fructose-1,6-bisphosphate D-glyceraldehyde-3-phosphate-lyase (glycerone-phosphate-forming) (EC 4.1.2.13), encoded by LMOSLCC2372_0361 or LMOSLCC2372_2201 or LMOSLCC2372_2202 or LMOSLCC2372_2620. KEGG R01068, R01070.
- H(+) + ADP + glycerone phosphate <=> ATP + glycerone in the intracellular. ATP:glycerone phosphotransferase (EC 2.7.1.29), encoded by LMOSLCC2372_0348 or LMOSLCC2372_0349 or LMOSLCC2372_2773 or LMOSLCC2372_2774. KEGG R01011.
- H(+) + D-fructofuranose 1,6-bisphosphate(4-) + ADP <=> ATP + beta-D-fructofuranose 6-phosphate(2-) in the intracellular. ATP:D-fructose-6-phosphate 1-phosphotransferase (EC 2.7.1.11), encoded by LMOSLCC2372_1634 or LMOSLCC2372_0840. KEGG R00756, R04779.
- H2O + D-fructofuranose 1,6-bisphosphate(4-) <=> beta-D-fructofuranose 6-phosphate(2-) + phosphate in the intracellular. D-Fructose-1,6-bisphosphate 1-phosphohydrolase (EC 3.1.3.11), encoded by LMOSLCC2372_0840 or LMOSLCC2372_1634. KEGG R00762, R04780.
- 2-oxoglutarate + O-phospho-L-serine <=> 3-phospho-hydroxypyruvate + L-glutamate in the intracellular. 3-Phosphoserine:2-oxoglutarate aminotransferase (EC 2.6.1.52), encoded by LMOSLCC2372_2905. KEGG R04173.
- H(+) + NADH(2-) + 3-phospho-hydroxypyruvate <=> 3-phospho-D-glycerate + NAD(+) in the intracellular. 3-Phospho-D-glycerate:NAD+ 2-oxidoreductase (EC 1.1.1.95), encoded by LMOSLCC2372_2904. KEGG R01513.
- 3-phospho-D-glycerate <=> 2-phospho-D-glycerate in the intracellular. 2-Phospho-D-glycerate 2,3-phosphomutase (EC 5.4.2.1, 5.4.2.4), encoded by LMOSLCC2372_0269 or LMOSLCC2372_0526 or LMOSLCC2372_0565 or LMOSLCC2372_0566 or LMOSLCC2372_0920 or LMOSLCC2372_1302 or LMOSLCC2372_2273 or LMOSLCC2372_2518. KEGG R01518.
- H2O + phosphoenolpyruvate <=> 2-phospho-D-glycerate in the intracellular. 2-phospho-D-glycerate hydro-lyase (phosphoenolpyruvate-forming) (EC 4.2.1.11), encoded by LMOSLCC2372_2517. KEGG R00658.
- formate + NAD(+) <=> NADH(2-) + CO(2) in the intracellular. Formate:NAD+ oxidoreductase (EC 1.2.1.2), encoded by LMOSLCC2372_2651. KEGG R00519.
- H(+) + CO(2) + reduced ferredoxin + acetyl-CoA(4-) <=> CoA + oxidized ferredoxin + pyruvate in the intracellular. pyruvate:ferredoxin 2-oxidoreductase (CoA-acetylating) (EC 1.2.7.-, 1.2.7.1), encoded by LMOSLCC2372_1066 or LMOSLCC2372_1067 or LMOSLCC2372_1068 or LMOSLCC2372_1069 or LMOSLCC2372_1432 or LMOSLCC2372_1467 or LMOSLCC2372_1983 or LMOSLCC2372_0839. KEGG R01196.
- H2O + pyruvate + ATP <=> 2 H(+) + AMP + phosphoenolpyruvate + phosphate in the intracellular. ATP:pyruvate,water phosphotransferase (EC 2.7.9.2), encoded by LMOSLCC2372_0414 or LMOSLCC2372_1633. KEGG R00199.
- formate + NADP(+) <=> CO(2) + NADPH in the intracellular. formate:NADP+ oxidoreductase (EC 1.2.1.2, 1.2.1.43), encoded by LMOSLCC2372_2651. KEGG R00134.
- H(+) + NADH(2-) + formaldehyde <=> methanol + NAD(+) in the intracellular. methanol:NAD+ oxidoreductase (EC 1.1.1.244), encoded by LMOSLCC2372_2864. KEGG R00605.
- hydrogen peroxide + formaldehyde <=> methanol + dioxygen in the intracellular. Methanol:oxygen oxidereductase (EC 1.1.3.13), encoded by LMOSLCC2372_2864. KEGG R00608.
- 2 H(+) + 2 ferrocytochrome c + formaldehyde <=> methanol + 2 ferricytochrome c in the intracellular. methanol:ferricytochrome-c oxidoreductase (EC 1.1.2.7), encoded by LMOSLCC2372_2864. KEGG R01146.
- CoA + acetyl phosphate(2-) <=> acetyl-CoA(4-) + phosphate in the intracellular. acetyl-CoA:phosphate acetyltransferase (EC 2.3.1.8), encoded by LMOSLCC2372_2170. KEGG R00230.
- diphosphate(3-) + AMP + acetyl-CoA(4-) <=> CoA + acetate + ATP in the intracellular. Acetate:CoA ligase (AMP-forming) (EC 6.2.1.1), encoded by LMOSLCC2372_2799. KEGG R00235.
- acetyl phosphate(2-) + ADP <=> acetate + ATP in the intracellular. ATP:acetate phosphotransferase (EC 2.7.2.1, 2.7.2.15), encoded by LMOSLCC2372_1163 or LMOSLCC2372_1645. KEGG R00315.
- (6R)-5,10-methylenetetrahydrofolate + H2O + glycine <=> L-serine + (6S)-5,6,7,8-tetrahydrofolate in the intracellular. 5,10-Methylenetetrahydrofolate:glycine hydroxymethyltransferase (EC 2.1.2.1), encoded by LMOSLCC2372_2602 or LMOSLCC2372_1409. KEGG R00945.
- H2O + glycine + 5,10-methylenetetrahydromethanopterin(3-) <=> L-serine + 5,6,7,8-tetrahydromethanopterin(3-) in the intracellular. 5,10-methylenetetrahydromethanopterin:glycine hydroxymethyltransferase (EC 2.1.2.-, 2.1.2.1), encoded by LMOSLCC2372_2602. KEGG R09099.
- L-serine + glyoxylate <=> glycine + 3-hydroxypyruvate in the intracellular. L-Serine:glyoxylate aminotransferase (EC 2.6.1.45), encoded by LMOSLCC2372_2602. KEGG R00588.

Subsystem: Methane metabolism